BT (cumbof/muODE): propanoyl-CoA degradation II
Organism: an organism or community that the file does not name
5 reactions and 1 gene.

1. acyl-CoA oxidase (octadecanoyl-CoA), peroxisomal, EC 1.3.3.6
   H+ + O2 + strcoa -> H2O2 + (2E)-Octadecenoyl-CoA  (cytosol)
   Genes: CP092641_1_4629

2. acyl-CoA oxidase (hexadecanoyl-CoA), peroxisomal, EC 1.3.3.6
   O2 + Palmitoyl-CoA -> H2O2 + (2E)-Hexadecenoyl-CoA  (cytosol)
   Genes: CP092641_1_4629

3. acyl-CoA oxidase, EC 1.3.3.6
   O2 + Myristoyl-CoA -> H2O2 + (2E)-Tetradecenoyl-CoA  (cytosol)
   Genes: CP092641_1_4629

4. acyl-CoA oxidase (dodecanoyl-CoA), peroxisomal, EC 1.3.3.6
   O2 + Lauroyl-CoA -> H2O2 + (2E)-Dodecenoyl-CoA  (cytosol)
   Genes: CP092641_1_4629

5. acyl-CoA oxidase (decanoyl-CoA), peroxisomal, EC 1.3.3.6
   O2 + Decanoyl-CoA -> H2O2 + (2E)-Decenoyl-CoA  (cytosol)
   Genes: CP092641_1_4629